AGORA2 Clostridiaceae nov ERR2230154: NAD metabolism
Organism: Clostridiaceae nov ERR2230154
10 reactions and 8 genes.

1. NAD Kinase, EC 2.7.1.23
   ATP + NAD+ → ADP + H+ + NADP+  (cytosol)
   Genes: ERR2230154.contigs.RAST.CDS.2805

2. NAD kinase (dTTP), EC 2.7.1.23
   dTTP + NAD+ → dTDP + H+ + NADP+  (cytosol)
   Genes: ERR2230154.contigs.RAST.CDS.2805

3. Purine-Nucleoside Phosphorylase, EC 2.4.2.-, 2.4.2.1
   phosphate + N-Ribosylnicotinamide ⇌ H+ + Nicotinamide + alpha-D-Ribose 1-phosphate  (cytosol)
   Genes: ERR2230154.contigs.RAST.CDS.1207 or ERR2230154.contigs.RAST.CDS.641

4. nicotinamidase, EC 3.5.1.19
   H2O + Nicotinamide → Nicotinate + Ammonium  (cytosol)
   Genes: ERR2230154.contigs.RAST.CDS.2283

5. NAPRTase, EC 2.4.2.11
   H+ + Nicotinate + 5-Phospho-alpha-D-ribose 1-diphosphate → Nicotinate D-ribonucleotide + Diphosphate  (cytosol)
   Genes: ERR2230154.contigs.RAST.CDS.2485

6. Nicotinate-Nucleotide Adenylyltransferase, EC 2.7.7.1, 2.7.7.18
   ATP + H+ + Nicotinate D-ribonucleotide → Deamino-NAD+ + Diphosphate  (cytosol)
   Genes: ERR2230154.contigs.RAST.CDS.2589

7. NAD synthase (nh3), EC 6.3.1.5, 6.3.5.1
   ATP + Deamino-NAD+ + Ammonium → AMP + H+ + NAD+ + Diphosphate  (cytosol)
   Genes: ERR2230154.contigs.RAST.CDS.1439

8. NAD Synthase (Glutamine-Hydrolysing), EC 6.3.5.1
   ATP + Deamino-NAD+ + L-glutamine + H2O → AMP + L-glutamate + H+ + NAD+ + Diphosphate  (cytosol)
   Genes: ERR2230154.contigs.RAST.CDS.1439

9. Nicotinate-nucleotide dimethylbenzimidazole phosphoribosyltransferase, EC 2.4.2.21
   5,6-Dimethylbenzimidazole + Nicotinate D-ribonucleotide → N1-(5-Phospho-alpha-D-ribosyl)-5,6-dimethylbenzimidazole + H+ + Nicotinate  (cytosol)
   Genes: ERR2230154.contigs.RAST.CDS.2264

10. nucleotide phosphatase, EC 2.4.2.1
   H+ + Nicotinate + alpha-D-Ribose 1-phosphate ⇌ Nicotinate D-ribonucleoside + phosphate  (cytosol)
   Genes: ERR2230154.contigs.RAST.CDS.1207 or ERR2230154.contigs.RAST.CDS.641

Genes: ERR2230154.contigs.RAST.CDS.2805, ERR2230154.contigs.RAST.CDS.1439, ERR2230154.contigs.RAST.CDS.2485, ERR2230154.contigs.RAST.CDS.2283, ERR2230154.contigs.RAST.CDS.2589, ERR2230154.contigs.RAST.CDS.2264, ERR2230154.contigs.RAST.CDS.1207, ERR2230154.contigs.RAST.CDS.641